One subsystem of Path2Models BMID000000140868, a genome-scale metabolic model of Clostridium botulinum (strain 657 / Type Ba4): 7 reactions and 6 genes.
The model assigns no subsystems; reactions are grouped by the KEGG pathway of their KEGG reaction, so a group may be only a fragment of its pathway. Arrows are two-way because the pipeline did not curate directions.

- H2O + NADP(+) + 2-Polyprenyl-6-hydroxyphenol <-> H(+) + dioxygen + 2-Polyprenylphenol + NADPH in the intracellular. 2-polyprenylphenol,NADPH:oxygen oxidoreductase (6-hydroxylating), encoded by CLJ_B0028.
- 3-(all-trans-octaprenyl)benzene-1,2-diol + H2O + NADP(+) <-> H(+) + 2-octaprenylphenol + dioxygen + NADPH in the intracellular. R04987 (EC 1.14.13.-), encoded by CLJ_B0028.
- H(+) + Phylloquinone + S-adenosyl-L-homocysteine <-> S-adenosyl-L-methionine + demethylphylloquinone in the intracellular. R06859 (EC 2.1.1.163), encoded by CLJ_B0542.
- H(+) + S-adenosyl-L-homocysteine + Menaquinone <-> S-adenosyl-L-methionine + 2-Demethylmenaquinone in the intracellular. S-adenosyl-L-methione:demethylmenaquinone methyltransferase (EC 2.1.1.163), encoded by CLJ_B0542.
- S-adenosyl-L-homocysteine + 2-Polyprenyl-3-methyl-6-methoxy-1,4-benzoquinone <-> S-adenosyl-L-methionine + 2-Polyprenyl-6-methoxy-1,4-benzoquinone in the intracellular. R08774 (EC 2.1.1.201), encoded by CLJ_B0542.
- H(+) + S-adenosyl-L-homocysteine + 2-Octaprenyl-3-methyl-6-methoxy-1,4-benzoquinone <-> S-adenosyl-L-methionine + 6-methoxy-2-octaprenyl-1,4-benzoquinone in the intracellular. methyltransferase (EC 2.1.1.163, 2.1.1.201), encoded by CLJ_B0542.
- 2-oxoglutarate + L-tyrosine zwitterion <-> 3-(4-hydroxyphenyl)pyruvate + L-glutamate in the intracellular. L-tyrosine:2-oxoglutarate aminotransferase (EC 2.6.1.1, 2.6.1.5, 2.6.1.57, 2.6.1.9), encoded by CLJ_B1059 or CLJ_B1982 or CLJ_B2623 or CLJ_B1678.

Genes: CLJ_B0028, CLJ_B0542, CLJ_B1059, CLJ_B1982, CLJ_B2623, CLJ_B1678

Subsystem: Ubiquinone and other terpenoid-quinone biosynthesis